Galactose metabolism in an organism or community that the file does not name
Subsystem of bin52.mdl (vicru93/Community-scale-metabolic-modelling-in-AD), a genome-scale metabolic model of an organism or community that the file does not name. It holds 5 reactions and 4 genes.
The model file names no subsystems; reactions are grouped by the subsystem or pathway that their identifiers have in BiGG, VMH, KEGG or MetaCyc, so a group may be only a fragment of its pathway.

- UTP + D-Tagatose 6-phosphate -> UDP + H+ + D-Tagatose 1,6-biphosphate in the cytosol. UTP:D-Tagatose 6-phosphate 1-phosphotransferase (EC 2.7.1.11), encoded by bin52_SPAdes_re-assembly_contigs.fa_assembly.RAST.CDS.1281_mRNA and bin52_SPAdes_re-assembly_contigs.fa_assembly.RAST.CDS.1281.
- ATP + D-Tagatose 6-phosphate <-> ADP + H+ + D-Tagatose 1,6-biphosphate in the cytosol. ATP:D-tagatose-6-phosphate 1-phosphotransferase (EC 2.7.1.11, 2.7.1.144, 2.7.1.56), encoded by bin52_SPAdes_re-assembly_contigs.fa_assembly.RAST.CDS.1281_mRNA and bin52_SPAdes_re-assembly_contigs.fa_assembly.RAST.CDS.1281.
- ITP + D-Tagatose 6-phosphate <-> H+ + IDP + D-Tagatose 1,6-biphosphate in the cytosol. ITP:D-Tagatose 6-phosphate 1-phosphotransferase (EC 2.7.1.11), encoded by bin52_SPAdes_re-assembly_contigs.fa_assembly.RAST.CDS.1281_mRNA and bin52_SPAdes_re-assembly_contigs.fa_assembly.RAST.CDS.1281.
- CTP + D-Tagatose 6-phosphate -> H+ + CDP + D-Tagatose 1,6-biphosphate in the cytosol. CTP:D-Tagatose 6-phosphate 1-phosphotransferase (EC 2.7.1.11), encoded by bin52_SPAdes_re-assembly_contigs.fa_assembly.RAST.CDS.1281_mRNA and bin52_SPAdes_re-assembly_contigs.fa_assembly.RAST.CDS.1281.
- UDP-glucose <-> UDP-galactose in the cytosol. UDPglucose 4-epimerase (EC 5.1.3.2), encoded by bin52_SPAdes_re-assembly_contigs.fa_assembly.RAST.CDS.838 and bin52_SPAdes_re-assembly_contigs.fa_assembly.RAST.CDS.838_mRNA.

Genes: bin52_SPAdes_re-assembly_contigs.fa_assembly.RAST.CDS.1281_mRNA, bin52_SPAdes_re-assembly_contigs.fa_assembly.RAST.CDS.1281, bin52_SPAdes_re-assembly_contigs.fa_assembly.RAST.CDS.838, bin52_SPAdes_re-assembly_contigs.fa_assembly.RAST.CDS.838_mRNA